A KEGG organism pathway
Organism: Rhizobium etli CFN 42 (Prokaryotes > Bacteria > Alphaproteobacteria > Rhizobium)
Derived from the reference map by orthology, which does not show that the pathway is active here.

Reaction sequence 1
Step 1: D-Glucuronate <=> D-Fructuronate (R01482, EC 5.3.1.12). Catalysed by glucuronate isomerase: uxaC (RHE_CH00090).
Step 2: D-Fructuronate <=> D-Mannonate. D-Mannonate + NAD+ <=> D-Fructuronate + NADH + H+ (R02454, EC 1.1.1.57). Catalysed by fructuronate reductase: uxuB (RHE_CH00089).
Step 3: D-Mannonate <=> 2-Dehydro-3-deoxy-D-gluconate. D-Mannonate <=> 2-Dehydro-3-deoxy-D-gluconate + H2O (R05606, EC 4.2.1.8). Catalysed by mannonate dehydratase: uxuAch (RHE_CH02058), uxuAb (RHE_PB00006).
Step 4: 2-Dehydro-3-deoxy-D-gluconate <=> 2-Dehydro-3-deoxy-6-phospho-D-gluconate. ATP + 2-Dehydro-3-deoxy-D-gluconate <=> ADP + 2-Dehydro-3-deoxy-6-phospho-D-gluconate (R01541, EC 2.7.1.45). Catalysed by 2-dehydro-3-deoxygluconokinase: kdgK (RHE_CH03102).
Step 5: 2-Dehydro-3-deoxy-6-phospho-D-gluconate <=> Pyruvate + D-Glyceraldehyde 3-phosphate. 2-Dehydro-3-deoxy-6-phospho-D-gluconate <=> D-Glyceraldehyde 3-phosphate + Pyruvate (R05605, EC 4.1.2.14). Catalysed by 2-dehydro-3-deoxyphosphogluconate aldolase / (4S)-4-hydroxy-2-oxoglutarate aldolase: eda (RHE_CH03635).

Further reactions
UDP-glucose <=> UDP-glucuronate. UDP-glucose + H2O + 2 NAD+ <=> UDP-glucuronate + 2 NADH + 2 H+ (R00286, EC 1.1.1.22). Catalysed by UDPglucose 6-dehydrogenase: rkpK (RHE_CH03238).
Xylitol <=> D-Xylulose. Xylitol + NAD+ <=> D-Xylulose + NADH + H+ (R01896, EC 1.1.1.14, 1.1.1.9). Catalysed by L-iditol 2-dehydrogenase: RHE_CH02965, RHE_PD00350; D-xylulose reductase: RHE_PE00268, RHE_PE00181.
D-Xylulose <=> D-Xylulose 5-phosphate. ATP + D-Xylulose <=> ADP + D-Xylulose 5-phosphate (R01639, EC 2.7.1.17). Catalysed by xylulokinase: xylBch (RHE_CH03649).
D-Glucose 1-phosphate => UDP-glucose. UTP + D-Glucose 1-phosphate <=> Diphosphate + UDP-glucose (R00289, EC 2.7.7.9). Catalysed by UTP--glucose-1-phosphate uridylyltransferase: exoN (RHE_CH03561).
D-Galacturonate <=> D-Tagaturonate (R01983, EC 5.3.1.12). Catalysed by glucuronate isomerase: uxaC.
3-Dehydro-L-gulonate => 3-Dehydro-L-gulonate 6-phosphate. 3-Dehydro-L-gulonate + ATP <=> 3-Dehydro-L-gulonate 6-phosphate + ADP (R07127, EC 2.7.1.53). Catalysed by L-xylulokinase: lyxX (RHE_PB00071).
L-Xylulose <=> L-Xylulose 5-phosphate. ATP + L-Xylulose <=> ADP + L-Xylulose 5-phosphate (R01901, EC 2.7.1.53). Catalysed by L-xylulokinase: lyxX.
L-Xylulose <=> L-Lyxose (R01906, EC 5.3.1.-). Catalysed by L-rhamnose isomerase / sugar isomerase: RHE_PE00292.
D-Xylonate <=> 2-Dehydro-3-deoxy-D-xylonate. D-Xylonate <=> 2-Dehydro-3-deoxy-D-xylonate + H2O (R02429, EC 4.2.1.82). Catalysed by xylonate dehydratase: RHE_CH03347.
2,5-Dioxopentanoate => 2-Oxoglutarate. 2,5-Dioxopentanoate + NADP+ + H2O <=> 2-Oxoglutarate + NADPH + H+ (R00264, EC 1.2.1.26). Catalysed by 2,5-dioxopentanoate dehydrogenase: RHE_PF00534.
2,5-Dioxopentanoate => 2-Oxoglutarate. 2,5-Dioxopentanoate + NAD+ + H2O <=> 2-Oxoglutarate + NADH + H+ (R11768, EC 1.2.1.-). Catalysed by alpha-ketoglutaric semialdehyde dehydrogenase: RHE_CH03161.
D-Xylose <=> D-Xylulose (R01432, EC 5.3.1.5). Catalysed by xylose isomerase: xylA (RHE_CH03648).
5-Dehydro-4-deoxy-D-glucuronate <=> (4S)-4,6-Dihydroxy-2,5-dioxohexanoate (R04383, EC 5.3.1.17). Catalysed by 4-deoxy-L-threo-5-hexosulose-uronate ketol-isomerase: RHE_PE00400.
2-Dehydro-3-deoxy-D-gluconate <=> (4S)-4,6-Dihydroxy-2,5-dioxohexanoate. 2-Dehydro-3-deoxy-D-gluconate + NAD+ <=> (4S)-4,6-Dihydroxy-2,5-dioxohexanoate + NADH + H+ (R01542, EC 1.1.1.127). Catalysed by 2-dehydro-3-deoxy-D-gluconate 5-dehydrogenase: RHE_PE00399.
D-Ribulose 5-phosphate <=> D-Xylulose 5-phosphate (R01529, EC 5.1.3.1). Catalysed by ribulose-phosphate 3-epimerase: rpe (RHE_CH02270).
D-Ribulose <=> D-Ribulose 5-phosphate. ATP + D-Ribulose <=> ADP + D-Ribulose 5-phosphate (R01526, EC 2.7.1.47). Catalysed by D-ribulokinase: rtlK (RHE_CH02747), RHE_CH03676.
Ribitol <=> D-Ribulose. Ribitol + NAD+ <=> D-Ribulose + NADH + H+ (R01895, EC 1.1.1.56). Catalysed by ribitol 2-dehydrogenase: RHE_PC00223, RHE_PE00178, rdh (RHE_PF00005).

Name of this pathway: Pentose and glucuronate interconversions - Rhizobium etli CFN 42
KEGG pathway ret00040
Class: Metabolism > Carbohydrate metabolism

Modules complete in this genome
Glucuronate degradation, glucuronate => pyruvate + glyceraldehyde-3P (M00061)
